Cardiolipin Biosynthesis CL(22:6(4Z,7Z,10Z,13Z,16Z,19Z)/22:5(4Z,7Z,10Z,13Z,16Z)/22:5(7Z,10Z,13Z,16Z,19Z)/22:5(7Z,10Z,13Z,16Z,19Z)) (SMP0341435)

Organism: Mus musculus
Category: Metabolite Pathway / Metabolic

Description:
Cardiolipin (CL) is an important component of the inner mitochondrial membrane where it constitutes about 20% of the total lipid composition. It is essential for the optimal function of numerous enzymes that are involved in mitochondrial energy metabolism (Wikipedia). Cardiolipin biosynthesis occurs mainly in the mitochondria, but there also exists an alternative synthesis route for CDP-diacylglycerol that takes place in the endoplasmic reticulum. This second route may supplement this pathway. All membrane-localized enzymes are coloured dark green in the image. First, dihydroxyacetone phosphate (or glycerone phosphate) from glycolysis is used by the cytosolic enzyme glycerol-3-phosphate dehydrogenase [NAD(+)] to synthesize sn-glycerol 3-phosphate. Second, the mitochondrial outer membrane enzyme glycerol-3-phosphate acyltransferase esterifies an acyl-group to the sn-1 position of sn-glycerol 3-phosphate to form 1-acyl-sn-glycerol 3-phosphate (lysophosphatidic acid or LPA). Third, the enzyme 1-acyl-sn-glycerol-3-phosphate acyltransferase converts LPA into phosphatidic acid (PA or 1,2-diacyl-sn-glycerol 3-phosphate) by esterifying an acyl-group to the sn-2 position of the glycerol backbone. PA is then transferred to the inner mitochondrial membrane to continue cardiolipin synthesis. Fourth, magnesium-dependent phosphatidate cytidylyltransferase catalyzes the conversion of PA into CDP-diacylglycerol. Fifth, CDP-diacylglycerol--glycerol-3-phosphate 3-phosphatidyltransferase synthesizes phosphatidylglycerophosphate (PGP). Sixth, phosphatidylglycerophosphatase and protein-tyrosine phosphatase dephosphorylates PGP to form phosphatidylglycerol (PG). Last, cardiolipin synthase catalyzes the synthesis of cardiolipin by transferring a phosphatidyl group from a second CDP-diacylglycerol to PG. It requires a divalent metal cation cofactor.

References:
PMID 3027100, PMID 3755721, PMID 3015943, PMID 1721057, PMID 16682971, PMID 16141072